NT5005 (franciscozorrilla/melanie_screen_GEMs): Threonine and Lysine Metabolism
Organism: an organism or community that the file does not name
9 reactions and 11 genes.
The model file names no subsystems; reactions are grouped by the subsystem or pathway that their identifiers have in BiGG, VMH, KEGG or MetaCyc, so a group may be only a fragment of its pathway.

1. Aspartate kinase (ASPK), EC 2.7.2.4
   L-Aspartate + ATP <-> 4-Phospho-L-aspartate + ADP  (cytosol)
   Genes: NZ_CP022413_2_1616 or NZ_CP022413_2_1723

2. L-allo-threonine dehydrogenase (ATHRDHr), EC 1.1.1.381
   L-Allo-threonine + NADP+ <-> L-2-Amino-3-oxobutanoate + H+ + NADPH  (cytosol)
   Genes: NZ_CP022413_2_1294

3. Diaminopimelate epimerase (DAPE), EC 5.1.1.7
   LL-2,6-Diaminoheptanedioate <-> Meso-2,6-Diaminoheptanedioate  (cytosol)
   Genes: NZ_CP022413_2_162 or NZ_CP022413_2_440

4. Diaminopimelate decarboxylase (DAPDC), EC 4.1.1.20
   Meso-2,6-Diaminoheptanedioate + H+ -> CO2 + L-Lysine  (cytosol)
   Genes: NZ_CP022413_2_1069

5. Lysine decarboxylase (LYSDC), EC 4.1.1.18
   H+ + L-Lysine -> 1,5-Diaminopentane + CO2  (cytosol)
   Genes: NZ_CP022413_2_2137

6. Homoserine dehydrogenase (NADPH) (HSDy), EC 1.1.1.3
   L-Homoserine + NADP+ <-> L-Aspartate 4-semialdehyde + H+ + NADPH  (cytosol)
   Genes: NZ_CP022413_2_2177

7. Dihydrodipicolinate synthase (DHDPS)
   L-Aspartate 4-semialdehyde + Pyruvate -> 2,3-Dihydrodipicolinate + H+ + 2 H2O  (cytosol)
   Genes: NZ_CP022413_2_2638

8. Dihydrodipicolinate reductase (NADPH) (DHDPRy), EC 1.3.1.26
   2,3-Dihydrodipicolinate + H+ + NADPH -> NADP+ + 2,3,4,5-Tetrahydrodipicolinate  (cytosol)
   Genes: NZ_CP022413_2_2637

9. Threonine synthase (THRS), EC 4.2.3.1
   H2O + O-Phospho-L-homoserine -> Phosphate + L-Threonine  (cytosol)
   Genes: NZ_CP022413_2_1192